AGORA2 Lactobacillus paracasei Zhang: Folate metabolism
Organism: Lactobacillus paracasei Zhang
19 reactions and 21 genes.
Reactions are grouped by the subsystem they have in other AGORA2 strains.

1. 5-Formyltetrahydrofolate:L-glutamate N-formiminotransferase (5MTHFGLUNFT)
   5-formyltetrahydrofolate(2-) + L-glutamate <-> H+ + N-Formyl-L-glutamate + 5,6,7,8-Tetrahydrofolate  (cytoplasm)
   Genes: WP_003564700.1 or LCAZH_RS07740

2. Dihydrofolate Reductase (DHFR), EC 1.5.1.3
   7,8-Dihydrofolate + H+ + NADPH <-> NADP+ + 5,6,7,8-Tetrahydrofolate  (cytoplasm)
   Genes: 498216.5.1287_12.peg

3. TetrahydrofolateL-glutamate gamma-ligase (ADP-forming) (FPGS_tm), EC 6.3.2.17
   ATP + L-glutamate + 5,6,7,8-Tetrahydrofolate -> ADP + H+ + phosphate + Tetrahydrofolyl-[Glu](2)  (cytoplasm)
   Genes: 498216.5.1156_11_19.peg

4. Formate-Tetrahydrofolate Ligase (FTHFL), EC 6.3.2.17
   ATP + Formate + 5,6,7,8-Tetrahydrofolate -> 10-Formyltetrahydrofolate + ADP + phosphate  (cytoplasm)
   Genes: LCAZH_RS06980 or WP_003570898.1

5. Folylpolyglutamate Synthetase (10Fthf) (FPGS7), EC 6.3.2.17
   10-Formyltetrahydrofolate + ATP + 4 L-glutamate -> 10-formyltetrahydrofolate-[Glu](5) + ADP + 3 H2O + H+ + phosphate  (cytoplasm)
   Genes: LCAZH_RS06010 and LCAZH_RS06010

6. Methenyltetrahydrofolate Cyclohydrolase (MTHFC), EC 3.5.4.9
   H2O + 5,10-Methenyltetrahydrofolate <-> 10-Formyltetrahydrofolate + H+  (cytoplasm)
   Genes: WP_003570898.1 or LCAZH_RS06980 or (LCAZH_RS07805 and LCAZH_RS07805)

7. Glutamate formiminotransferase (EC 2.1.2.5) @ Glutamate formyltransferase (GLUFORT)
   5-Formiminotetrahydrofolate + L-glutamate <-> N-Formimidoyl-L-glutamate + H+ + 5,6,7,8-Tetrahydrofolate  (cytoplasm)
   Genes: WP_003564700.1 or LCAZH_RS07740

8. Glycine Cleavage System (GLYCL), EC 2.1.2.10
   Glycine + NAD+ + 5,6,7,8-Tetrahydrofolate -> CO2 + 5,10-Methylenetetrahydrofolate + NADH + Ammonium  (cytoplasm)
   Genes: WP_013245826.1 or LCAZH_RS08345

9. methylenetetrahydrofolate reductase NADPH2 (METFR), EC 1.5.1.20
   5-Methyltetrahydrofolate + NADP+ <-> 2 H+ + 5,10-Methylenetetrahydrofolate + NADPH  (cytoplasm)
   Genes: LCAZH_RS02775

10. Methylenetetrahydrofolate Dehydrogenase (NADP) (MTHFD), EC 1.5.1.5
   5,10-Methylenetetrahydrofolate + NADP+ <-> 5,10-Methenyltetrahydrofolate + NADPH  (cytoplasm)
   Genes: LCAZH_RS07805 and LCAZH_RS07805

11. aminomethyltransferase (FOMETR)
   5-formyltetrahydrofolate(2-) + H+ <-> H2O + 5,10-Methenyltetrahydrofolate  (cytoplasm)
   Genes: LCAZH_RS08345 or WP_013245826.1

12. rxn03005 (THFHL)
   N2-Formyl-N1-(5-phospho-D-ribosyl)glycinamide + 2 H+ + 5,6,7,8-Tetrahydrofolate <-> N1-(5-Phospho-D-ribosyl)glycinamide + H2O + 5,10-Methenyltetrahydrofolate  (cytoplasm)
   Genes: WP_013245826.1 or LCAZH_RS08345

13. alkaline phosphatase (Dihydroneopterin) (AKP1), EC 3.1.3.1
   7,8-dihydroneopterin 3-triphosphate(4-) + 3 H2O -> Dihydroneopterin + 2 H+ + 3 phosphate  (cytoplasm)
   Genes: WP_003562974.1 or WP_013245947.1 or WP_013245654.1 or WP_013245359.1

14. dihydroneopterin aldolase (DHNPA), EC 4.1.2.25
   Dihydroneopterin -> 2-Amino-4-hydroxy-6-hydroxymethyl-7,8-dihydropteridine + glycolaldehyde  (cytoplasm)

15. dihydropteroate synthase (DHPS), EC 2.5.1.15
   2-Amino-4-hydroxy-6-hydroxymethyl-7,8-dihydropteridine + 4-Aminobenzoate -> Dihydropteroate + H2O  (cytoplasm)

16. dihydrofolate synthase (DHFS), EC 6.3.2.12
   ATP + Dihydropteroate + L-glutamate -> ADP + 7,8-Dihydrofolate + H+ + phosphate  (cytoplasm)
   Genes: 498216.5.1156_11_19.peg

17. dihydrofolate reductase (DHFOR2), EC 1.5.1.3
   7,8-Dihydrofolate + NADP+ <-> Folate + NADPH  (cytoplasm)
   Genes: WP_003579093.1 or LCAZH_RS06635

18. Meso-diaminopimelate D-dehydrogenase (DAPMDH), EC 1.4.1.16
   meso-2,6-Diaminoheptanedioate + H2O + NADP+ <-> H+ + L-2-Amino-6-oxopimelate + NADPH + Ammonium  (cytoplasm)
   Genes: 498216.5.98.peg

19. 5-Formethyltetrahydrofolate Cyclo-Ligase (FTHFCL), EC 6.3.3.2
   5-formyltetrahydrofolate(2-) + ATP -> ADP + 5,10-Methenyltetrahydrofolate + phosphate  (cytoplasm)
   Genes: LCAZH_RS03385 or WP_003563879.1 or WP_003566999.1

Genes: WP_003564700.1, LCAZH_RS07740, WP_003562974.1, WP_013245947.1, WP_013245654.1, WP_013245359.1, 498216.5.98.peg, WP_003579093.1, LCAZH_RS06635, 498216.5.1287_12.peg, 498216.5.1156_11_19.peg, LCAZH_RS08345, WP_013245826.1, LCAZH_RS06010, LCAZH_RS03385, WP_003563879.1, WP_003566999.1, LCAZH_RS06980, WP_003570898.1, LCAZH_RS02775, LCAZH_RS07805